D-Glutamine and D-glutamate metabolism in Lactobacillus gasseri (strain ATCC 33323 / DSM 20243)
Subsystem of Path2Models BMID000000141158, a genome-scale metabolic model of Lactobacillus gasseri (strain ATCC 33323 / DSM 20243). It holds 5 reactions and 14 genes.
The model assigns no subsystems; reactions are grouped by the KEGG pathway of their KEGG reaction, so a group may be only a fragment of its pathway. Arrows are two-way because the pipeline did not curate directions.

- H2O + L-glutamine zwitterion <-> NH4(+) + L-glutamate in the intracellular. L-Glutamine amidohydrolase (EC 1.4.1.13, 1.4.7.1, 3.5.1.2, 3.5.1.38, 4.3.3.6, 6.3.5.4, 6.3.5.5), encoded by glsA or glnA or MetaCyc_GHTY_135_MONOMER or MetaCyc_GHTY_507_MONOMER or MetaCyc_GHTY_1012_MONOMER or MetaCyc_GHTY_1013_MONOMER or MetaCyc_GHTY_1087_MONOMER or MetaCyc_GHTY_1088_MONOMER.
- L-glutamate <-> D-glutamate in the intracellular. glutamate racemase (EC 5.1.1.3), encoded by murI or MetaCyc_GHTY_429_MONOMER.
- H(+) + ADP + phosphate + UDP-N-acetylmuramoyl-L-alanyl-D-glutamate(4-) <-> UDP-N-acetylmuramoyl-L-alaninate(3-) + ATP + D-glutamate in the intracellular. UDP-N-acetylmuramoyl-L-alanine:D-glutamate ligase(ADP-forming) (EC 6.3.2.9), encoded by murD or MetaCyc_GHTY_1205_MONOMER.
- NH4(+) + D-glutamate <-> D-glutamine + H2O in the intracellular. D-Glutamine amidohydrolase (EC 3.5.1.2, 3.5.1.35, 3.5.1.38), encoded by glsA.
- H(+) + UDP-N-acetylmuramoyl-L-alaninate(3-) + ADP + phosphate <-> ATP + L-alanine zwitterion + UDP-N-acetyl-alpha-D-muramate in the intracellular. UDP-N-acetylmuramate:L-alanine ligase (ADP-forming) (EC 6.3.2.8), encoded by murC or MetaCyc_GHTY_1427_MONOMER.